One subsystem of 1006543.3 (emmamglass/PATHGENN), a genome-scale metabolic model of Staphylococcus aureus subsp. aureus T0131: 21 reactions and 28 genes.
The model file names no subsystems; reactions are grouped by the subsystem or pathway that their identifiers have in BiGG, VMH, KEGG or MetaCyc, so a group may be only a fragment of its pathway.
The model names genes by KEGG entries, such as caer:CSV91_07250. These are probably homologs, not this organism's own genes.

1. ATP:(R)-glycerate 2-phosphotransferase, EC 2.7.1.-, 2.7.1.165, 2.7.1.31
   Glycerate + ATP ⇌ ADP + H+ + 2-Phospho-D-glycerate  (cytosol)
   Genes: caer:CSV91_07250 or sau:SA2220 or sam:MW0704

2. beta-D-Glucose:NADP+ 1-oxoreductase, EC 1.1.1.119, 1.1.1.47
   NADP + beta-D-Glucose ⇌ Gluconolactone + NADPH + H+  (cytosol)
   Genes: fpsz:AMR72_17290

3. beta-D-Glucose:NAD+ 1-oxoreductase, EC 1.1.1.118, 1.1.1.47
   NAD + beta-D-Glucose ⇌ NADH + H+ + Gluconolactone  (cytosol)
   Genes: fpsz:AMR72_17290

4. D-Glucono-1,5-lactone lactonohydrolase, EC 3.1.1.17
   H2O + Gluconolactone ⇌ GLCN + H+  (cytosol)
   Genes: lyg:C1N55_02070

5. Gluconokinase, EC 2.7.1.12
   GLCN + ATP ⇌ ADP + H+ + 6-Phospho-D-gluconate  (cytosol)
   Genes: sac:SACOL2515

6. 6-Phosphogluconolactonase, EC 3.1.1.31
   6-phospho-D-glucono-1-5-lactone + H2O ⇌ 6-Phospho-D-gluconate + H+  (cytosol)
   Genes: sam:MW1862

7. Phosphogluconate Dehydrogenase (Decarboxylating), EC 1.1.1.351, 1.1.1.44
   NADP + 6-Phospho-D-gluconate ⇌ NADPH + CO2 + D-Ribulose5-phosphate  (cytosol)
   Genes: sau:SA1342 or mkr:MKOR_00050 or snu:SPNA45_01674

8. 5-phosphoribose isomerase, EC 5.3.1.6
   ribose-5-phosphate ⇌ D-Ribulose5-phosphate  (cytosol)
   Genes: tmt:Tmath_0186 or sau:SA2127 or pcay:FRD00_24375

9. D-Arabino-Hex-3-Ulose-6-Phosphate Formaldehyde-Lyase (D-Ribulose-5-Phosphate-Forming), EC 4.1.2.43
   Formaldehyde + D-Ribulose5-phosphate ⇌ D-arabino-6-Phospho-hex-3-ulose  (cytosol)
   Genes: sau:SA0528

10. D-Arabino-Hex-3-Ulose-6-Phosphate Isomerase, EC 5.3.1.27
   D-arabino-6-Phospho-hex-3-ulose ⇌ 6-O-phosphonato-beta-D-fructofuranose  (cytosol)
   Genes: sau:SA0529

11. D-Fructose 6-phosphate:D-glyceraldehyde-3-phosphate glycolaldehyde transferase, EC 2.2.1.1
   D-Xylulose5-phosphate + D-Erythrose4-phosphate ⇌ Glyceraldehyde3-phosphate + 6-O-phosphonato-beta-D-fructofuranose  (cytosol)
   Genes: sau:SA1177 or apv:Apar_0129

12. 2-Deoxy-D-Ribose-5-Phosphate Acetaldehyde-Lyase (D-Glyceraldehyde-3-Phosphate-Forming), EC 4.1.2.4
   deoxyribose-5-phosphate ⇌ Acetaldehyde + Glyceraldehyde3-phosphate  (cytosol)
   Genes: sac:SACOL2129 or sar:SAR0140

13. Transketolase, EC 2.2.1.1
   D-Xylulose5-phosphate + alpha-D-Ribose 5-phosphate ⇌ Sedoheptulose7-phosphate + Glyceraldehyde3-phosphate  (cytosol)
   Genes: sau:SA1177 or apv:Apar_0129

14. Transaldolase, EC 2.2.1.2
   Glyceraldehyde3-phosphate + Sedoheptulose7-phosphate ⇌ D-fructose-6-phosphate + D-Erythrose4-phosphate  (cytosol)
   Genes: sah:SaurJH1_1868

15. Erythrose-4-Phosphate Epimerase, EC 5.1.3.1
   D-Ribulose5-phosphate ⇌ D-Xylulose5-phosphate  (cytosol)
   Genes: sau:SA1065

16. Ribokinase, EC 2.7.1.15
   D-Ribose + ATP ⇌ ADP + H+ + ribose-5-phosphate  (cytosol)
   Genes: sar:SAR0266 or mbj:KQ51_01759

17. 5-phosphoribose pyrophosphorylase, EC 2.7.6.1
   ATP + ribose-5-phosphate ⇌ AMP + H+ + PRPP  (cytosol)
   Genes: sau:SA0458

18. Phosphoglucomutase, EC 5.4.2.2, 5.4.2.7
   Ribose 1-phosphate ⇌ alpha-D-Ribose 5-phosphate  (cytosol)
   Genes: sac:SACOL2501 or sau:SA0134 or salx:SALLE_v1c03860

19. 2-Deoxy-D-ribose 1-phosphate 1,5-phosphomutase, EC 5.4.2.7
   deoxyribose-1-phosphate ⇌ deoxyribose-5-phosphate  (cytosol)
   Genes: sau:SA0134

20. Deoxyribokinase, EC 2.7.1.15
   ADP + H+ + deoxyribose-5-phosphate ⇌ Thyminose + ATP  (cytosol)
   Genes: sar:SAR0266 or mbj:KQ51_01759

21. 6-phosphoglucose dehydrogenase, EC 1.1.1.49
   NADP + beta-D-Glucose 6-phosphate ⇌ NADPH + H+ + 6-phospho-D-glucono-1-5-lactone  (cytosol)
   Genes: sau:SA1336

Genes: tmt:Tmath_0186, sau:SA2127, pcay:FRD00_24375, caer:CSV91_07250, sau:SA2220, sam:MW0704, sau:SA0529, sac:SACOL2129, sar:SAR0140, sau:SA1177, apv:Apar_0129, fpsz:AMR72_17290, sam:MW1862, sar:SAR0266, mbj:KQ51_01759, sac:SACOL2501, sau:SA0134, salx:SALLE_v1c03860, sah:SaurJH1_1868, sau:SA1336, sau:SA1342, mkr:MKOR_00050, snu:SPNA45_01674, sau:SA0528, sac:SACOL2515, lyg:C1N55_02070, sau:SA1065, sau:SA0458

Subsystem: Pentose phosphate pathway